# Cardiolipin Biosynthesis CL(14:1(9Z)/15:1(11Z)/15:1(11Z)/22:1(9Z)) (SMP0009966, PW010824)

Organism: Saccharomyces cerevisiae
Category: Metabolite Pathway / Metabolic

## Description
The biosynthesis of cardiolipin (CL) begins in the endoplasmic reticulum. Glycerone phosphate interacts with an NADPH resulting in the release of NADP and glycerol 3-phosphate. Glycerol 3-phosphate reacts with glycerol-3-phosphate O-acyltransferase resulting in the release of 1-acyl-sn-glycerol 3-phosphate (lysophosphatidic acid or LysoPA). The resulting compound reacts with an acyl-CoA via lysophosphatidate acyltransferase, resulting in the release of a phosphatidic acid (PA or 1,2-diacyl-sn-glycerol 3-phosphate). Phosphatidic acid is transported to the mitochondrial outer membrane. Once in, it gets transported into the mitochondrial inner membrane. The phosphatidic acid reacts with cytidine triphosphate through a phosphatidate cytidyltransferase resulting in the release of a CDP-diacylglycerol (CDP-DG). The resulting compound reacts with a glycerol 3-phosphate through a CDP-diacylglycerol-glycerol-3-phosphate 3-phosphatidyltransferase resulting in the release of cytidine monophosphate and phosphatidylglycerophosphate (PGP). PGP reacts with phosphatidylglycerophosphatase GEP4 resulting in the release of phosphatidylglycerol (PG). PG reacts with a CDP-DG through a cardiolipin synthase resulting in the release of CL and cytidine monophosphate. Cardiolipin remodelling begins with the removal of an acyl chain to form 1-monolysocardiolipin (1-MLCL) via the lipase Cld1p. This is followed by the enzyme Taz1p transferring an acyl chain from a phospholipid (e.g. phosphatidylcholine) to reform cardiolipin.

## Reactions and transport
1. Hydrogen Ion + Glycerone phosphate + NADPH => NADP + Glycerol 3-phosphate
2. (2E)-Hexadecenoyl-CoA + Glycerol 3-phosphate => Coenzyme A + 1-palmitoylglycerol 3-phosphate; catalysed by Glycerol-3-phosphate O-acyltransferase (GPT2, SCT1)
3. Palmityl-CoA + 1-palmitoylglycerol 3-phosphate => Coenzyme A + PA(14:1(9Z)/15:1(11Z)); catalysed by oleoyl-CoA: lysophosphatidate acyltransferase (LOA1, ALE1, TGL4, SLC1, TGL5)
4. Transport: PA(14:1(9Z)/15:1(11Z)) [Mitochondrial Outer Membrane] => PA(14:1(9Z)/15:1(11Z)) [Inner Membrane]; transporter: Ups1/Mdm35p heterodimer (UPS1, MDM35)
5. Transport: PA(14:1(9Z)/15:1(11Z)) [Endoplasmic Reticulum] => PA(14:1(9Z)/15:1(11Z)) [Mitochondrial Outer Membrane]; transporter: ERMES COMPLEX (MMM1, MDM12, MDM10, MDM34)
6. Cytidine triphosphate + Hydrogen Ion + PA(14:1(9Z)/15:1(11Z)) => Pyrophosphate + CDP-DG(14:1(9Z)/15:1(11Z)); catalysed by Phosphatidate cytidylyltransferase (CDS1, TAM41); EC 2.7.7.41
7. Glycerol 3-phosphate + CDP-DG(14:1(9Z)/15:1(11Z)) => Cytidine monophosphate + PGP(16:0/16:0) + Hydrogen Ion; catalysed by CDP-diacylglycerol--glycerol-3-phosphate 3-phosphatidyltransferase (PGS1); EC 2.7.8.5
8. Water + PGP(16:0/16:0) => PG(16:0/16:0) + Phosphate; catalysed by Phosphatidylglycerophosphatase GEP4, mitochondrial (GEP4); EC 3.1.3.27
9. PG(16:0/16:0) + CDP-DG(15:1(11Z)/22:1(9Z)) => Cytidine monophosphate + CL(14:1(9Z)/15:1(11Z)/15:1(11Z)/22:1(9Z)) + Hydrogen Ion; catalysed by Cardiolipin synthase (CMP-forming) (CRD1); EC 2.7.8.41
10. CL(14:1(9Z)/15:1(11Z)/15:1(11Z)/22:1(9Z)) => CL(14:1(9Z)/15:1(11Z)/15:1(11Z)/22:1(9Z)) (the change is not specified)
11. CL(14:1(9Z)/15:1(11Z)/15:1(11Z)/22:1(9Z)) => 1-MLCL(0:0/16:0/16:0/16:0); catalysed by lipase Cldp1 (CENPK1137D_3078)
12. 1-MLCL(0:0/16:0/16:0/16:0) => 2-MLCL(16:0/16:0/16:0/0:0)
13. 2-MLCL(16:0/16:0/16:0/0:0) => 2-MLCL(16:0/16:0/16:0/0:0) (the change is not specified)
14. 2-MLCL(16:0/16:0/16:0/0:0) => CL(14:1(9Z)/15:1(11Z)/15:1(11Z)/22:1(9Z)); catalysed by transacylase Taz1p (CENPK1137D_1833)

## Proteins
Glycerol-3-phosphate O-acyltransferase 2 (GPT2, P36148); Glycerol-3-phosphate O-acyltransferase 1 (SCT1, P32784); acyl-CoA:lyso-phospholipid acyltransferase (ALE1, Q08548); Probable 1-acyl-sn-glycerol-3-phosphate acyltransferase (SLC1, P33333); Lipase 4 (TGL4, P36165); Lysophosphatidic acid:oleoyl-CoA acyltransferase 1 (LOA1, Q06508); Lipase 5 (TGL5, Q12043); CDP-diacylglycerol--glycerol-3-phosphate 3-phosphatidyltransferase (PGS1, P25578); Phosphatidate cytidylyltransferase, mitochondrial (TAM41, P53230); Phosphatidylglycerophosphatase GEP4, mitochondrial (GEP4, P38812); Protein UPS1, mitochondrial (UPS1, Q05776); Mitochondrial distribution and morphology protein 34 (MDM34, P53083); Phosphatidate cytidylyltransferase (CDS1, P38221); Mitochondrial distribution and morphology protein 35 (MDM35, O60200); Maintenance of mitochondrial morphology protein 1 (MMM1, P41800); Mitochondrial distribution and morphology protein 10 (MDM10, P18409); Mitochondrial distribution and morphology protein 12 (MDM12, Q92328); Cardiolipin synthase (CMP-forming) (CRD1, Q07560); lipase Cldp1 (CENPK1137D_3078, N1P9W4); transacylase Taz1p (CENPK1137D_1833, N1NWI7)

## Metabolites
(2E)-Hexadecenoyl-CoA; 1-MLCL(0:0/16:0/16:0/16:0); 1-palmitoylglycerol 3-phosphate; 2-MLCL(16:0/16:0/16:0/0:0); CDP-DG(14:1(9Z)/15:1(11Z)); CDP-DG(15:1(11Z)/22:1(9Z)); CL(14:1(9Z)/15:1(11Z)/15:1(11Z)/22:1(9Z)); Coenzyme A; Cytidine monophosphate; Cytidine triphosphate; Glycerol 3-phosphate; Glycerone phosphate; Hydrogen Ion; NADP; NADPH; PA(14:1(9Z)/15:1(11Z)); PG(16:0/16:0); PGP(16:0/16:0); Palmityl-CoA; Phosphate; Pyrophosphate; Water

## References
PMID 8196651, PMID 7961476, PMID 15210723, PMID 7476212, PMID 8789261, PMID 9169874, PMID 11544256, PMID 8196765, PMID 24374639, PMID 7608137, PMID 1332308, PMID 8972579, PMID 8203164